Pathway: Biosynthesis of secondary metabolites - Vagococcus penaei (part 1 of 2)
KEGG pathway vpi01110
Organism: Vagococcus penaei (Prokaryotes > Bacteria > Bacilli > Vagococcus)
Genes are placed on KEGG's reference pathway by orthology. The organism may not use every step.
Class: Pathway map

Threonine biosynthesis, aspartate => homoserine => threonine (module M00018, complete in this genome)
Step 1: L-Aspartate <=> 4-Phospho-L-aspartate. ATP + L-Aspartate <=> ADP + 4-Phospho-L-aspartate (R00480, EC 2.7.2.4). Catalysed by aspartate kinase: BW732_09150.
Step 2: 4-Phospho-L-aspartate <=> L-Aspartate 4-semialdehyde. L-Aspartate 4-semialdehyde + Orthophosphate + NADP+ <=> 4-Phospho-L-aspartate + NADPH + H+ (R02291, EC 1.2.1.11). Catalysed by aspartate-semialdehyde dehydrogenase: BW732_04165.
Step 3: L-Aspartate 4-semialdehyde <=> L-Homoserine. L-Homoserine + NAD+ <=> L-Aspartate 4-semialdehyde + NADH + H+ (R01773, EC 1.1.1.3). Catalysed by homoserine dehydrogenase: BW732_01215. Alternatively: L-Homoserine + NADP+ <=> L-Aspartate 4-semialdehyde + NADPH + H+ (R01775, EC 1.1.1.3). Catalysed by homoserine dehydrogenase: BW732_01215.
Step 4: L-Homoserine <=> O-Phospho-L-homoserine. ATP + L-Homoserine <=> ADP + O-Phospho-L-homoserine (R01771, EC 2.7.1.39). Catalysed by homoserine kinase: BW732_01210.
Step 5: O-Phospho-L-homoserine <=> L-Threonine. O-Phospho-L-homoserine + H2O <=> L-Threonine + Orthophosphate (R01466, EC 4.2.3.1). Catalysed by threonine synthase: BW732_09130.

C10-C20 isoprenoid biosynthesis, bacteria (module M00364, complete in this genome)
Step 1: Dimethylallyl diphosphate + Isopentenyl diphosphate <=> Geranyl diphosphate. Dimethylallyl diphosphate + Isopentenyl diphosphate <=> Diphosphate + Geranyl diphosphate (R01658, EC 2.5.1.1). Catalysed by geranylgeranyl diphosphate synthase, type II: BW732_09345.
Step 2: Geranyl diphosphate + Isopentenyl diphosphate <=> trans,trans-Farnesyl diphosphate. Geranyl diphosphate + Isopentenyl diphosphate <=> Diphosphate + trans,trans-Farnesyl diphosphate (R02003, EC 2.5.1.10). Catalysed by geranylgeranyl diphosphate synthase, type II: BW732_09345.
Step 3: trans,trans-Farnesyl diphosphate + Isopentenyl diphosphate <=> Geranylgeranyl diphosphate. trans,trans-Farnesyl diphosphate + Isopentenyl diphosphate <=> Diphosphate + Geranylgeranyl diphosphate (R02061, EC 2.5.1.29). Catalysed by geranylgeranyl diphosphate synthase, type II: BW732_09345.

Cysteine biosynthesis, serine => cysteine (module M00021, complete in this genome)
Step 1: L-Serine <=> O-Acetyl-L-serine. L-Serine + Acetyl-CoA <=> O-Acetyl-L-serine + CoA (R00586, EC 2.3.1.30). Catalysed by serine O-acetyltransferase: BW732_04455.
Step 2: O-Acetyl-L-serine + Hydrogen sulfide <=> L-Cysteine. O-Acetyl-L-serine + Hydrogen sulfide <=> L-Cysteine + Acetate (R00897, EC 2.5.1.47). Catalysed by cysteine synthase: BW732_02025.

Menaquinone biosynthesis, chorismate (+ polyprenyl-PP) => menaquinol (module M00116, partly present)
Step 1: Chorismate <=> Isochorismate (R01717, EC 5.4.4.2). Catalysed by menaquinone-specific isochorismate synthase: BW732_05300.
Step 2: Isochorismate <=> 2-Succinyl-5-enolpyruvyl-6-hydroxy-3-cyclohexene-1-carboxylate. Isochorismate + 2-Oxoglutarate <=> 2-Succinyl-5-enolpyruvyl-6-hydroxy-3-cyclohexene-1-carboxylate + CO2 (R08165, EC 2.2.1.9). Catalysed by 2-succinyl-5-enolpyruvyl-6-hydroxy-3-cyclohexene-1-carboxylate synthase: BW732_05295.
Step 3: 2-Succinyl-5-enolpyruvyl-6-hydroxy-3-cyclohexene-1-carboxylate <=> (1R,6R)-6-Hydroxy-2-succinylcyclohexa-2,4-diene-1-carboxylate. 2-Succinyl-5-enolpyruvyl-6-hydroxy-3-cyclohexene-1-carboxylate <=> (1R,6R)-6-Hydroxy-2-succinylcyclohexa-2,4-diene-1-carboxylate + Pyruvate (R08166, EC 4.2.99.20). Catalysed by 2-succinyl-6-hydroxy-2,4-cyclohexadiene-1-carboxylate synthase: BW732_05290.
Step 4: (1R,6R)-6-Hydroxy-2-succinylcyclohexa-2,4-diene-1-carboxylate <=> 2-Succinylbenzoate. 2-Succinylbenzoate + H2O <=> (1R,6R)-6-Hydroxy-2-succinylcyclohexa-2,4-diene-1-carboxylate (R04031, EC 4.2.1.113). Catalysed by o-succinylbenzoate synthase: BW732_05285.
Step 5: 2-Succinylbenzoate <=> 2-Succinylbenzoyl-CoA. ATP + 2-Succinylbenzoate + CoA <=> AMP + Diphosphate + 2-Succinylbenzoyl-CoA (R04030, EC 6.2.1.26). Catalysed by o-succinylbenzoate---CoA ligase: BW732_05305.
Step 6: 2-Succinylbenzoyl-CoA <=> 1,4-Dihydroxy-2-naphthoyl-CoA. 2-Succinylbenzoyl-CoA <=> 1,4-Dihydroxy-2-naphthoyl-CoA + H2O (R07263, EC 4.1.3.36). Catalysed by naphthoate synthase: BW732_05310.
Step 7: 1,4-Dihydroxy-2-naphthoyl-CoA <=> 1,4-Dihydroxy-2-naphthoate. 1,4-Dihydroxy-2-naphthoyl-CoA + H2O <=> 1,4-Dihydroxy-2-naphthoate + CoA (R07262, EC 3.1.2.28). Catalysed by 1,4-dihydroxy-2-naphthoyl-CoA hydrolase: BW732_05315.
Step 8: 1,4-Dihydroxy-2-naphthoate + all-trans-Polyprenyl diphosphate <=> Demethylmenaquinol. all-trans-Polyprenyl diphosphate + 1,4-Dihydroxy-2-naphthoate <=> Demethylmenaquinol + Diphosphate + CO2 (R10757, EC 2.5.1.74). Catalysed by 1,4-dihydroxy-2-naphthoate polyprenyltransferase: BW732_04300, BW732_06555.
Step 9: Demethylmenaquinol <=> Menaquinol. Reaction R09736. No gene is listed for this step.

Lysine biosynthesis, DAP aminotransferase pathway, aspartate => lysine (module M00527, partly present)
Step 1: L-Aspartate <=> 4-Phospho-L-aspartate. Reaction R00480 (BW732_09150), as in step 1 of module M00018.
Step 2: 4-Phospho-L-aspartate <=> L-Aspartate 4-semialdehyde. Reaction R02291 (BW732_04165), as in step 2 of module M00018.
Step 3: L-Aspartate 4-semialdehyde <=> (2S,4S)-4-Hydroxy-2,3,4,5-tetrahydrodipicolinate. L-Aspartate 4-semialdehyde + Pyruvate <=> (2S,4S)-4-Hydroxy-2,3,4,5-tetrahydrodipicolinate + H2O (R10147, EC 4.3.3.7). Catalysed by 4-hydroxy-tetrahydrodipicolinate synthase: BW732_04160.
Step 4: (2S,4S)-4-Hydroxy-2,3,4,5-tetrahydrodipicolinate <=> 2,3,4,5-Tetrahydrodipicolinate. 2,3,4,5-Tetrahydrodipicolinate + NAD+ + H2O <=> (2S,4S)-4-Hydroxy-2,3,4,5-tetrahydrodipicolinate + NADH + H+ (R04198, EC 1.17.1.8). Catalysed by 4-hydroxy-tetrahydrodipicolinate reductase: BW732_11190. Alternatively: 2,3,4,5-Tetrahydrodipicolinate + NADP+ + H2O <=> (2S,4S)-4-Hydroxy-2,3,4,5-tetrahydrodipicolinate + NADPH + H+ (R04199, EC 1.17.1.8). Catalysed by 4-hydroxy-tetrahydrodipicolinate reductase: BW732_11190.
Step 5: 2,3,4,5-Tetrahydrodipicolinate <=> LL-2,6-Diaminoheptanedioate. Reaction R07613. No gene is listed for this step.
Step 6: LL-2,6-Diaminoheptanedioate <=> meso-2,6-Diaminoheptanedioate. Reaction R02735. No gene is listed for this step.
Step 7: meso-2,6-Diaminoheptanedioate <=> L-Lysine. meso-2,6-Diaminoheptanedioate <=> L-Lysine + CO2 (R00451, EC 4.1.1.20). Catalysed by diaminopimelate decarboxylase: BW732_02495.

Shikimate pathway, phosphoenolpyruvate + erythrose-4P => chorismate (module M00022, partly present)
Step 1: Phosphoenolpyruvate + D-Erythrose 4-phosphate <=> 2-Dehydro-3-deoxy-D-arabino-heptonate 7-phosphate. Phosphoenolpyruvate + D-Erythrose 4-phosphate + H2O <=> 2-Dehydro-3-deoxy-D-arabino-heptonate 7-phosphate + Orthophosphate (R01826, EC 2.5.1.54). Catalysed by 3-deoxy-7-phosphoheptulonate synthase: BW732_11295; 3-deoxy-7-phosphoheptulonate synthase: BW732_00180.
Step 2: 2-Dehydro-3-deoxy-D-arabino-heptonate 7-phosphate <=> 3-Dehydroquinate. 2-Dehydro-3-deoxy-D-arabino-heptonate 7-phosphate <=> 3-Dehydroquinate + Orthophosphate (R03083, EC 4.2.3.4). Catalysed by 3-dehydroquinate synthase: BW732_00185.
Step 3: 3-Dehydroquinate <=> 3-Dehydroshikimate. 3-Dehydroquinate <=> 3-Dehydroshikimate + H2O (R03084, EC 4.2.1.10). Catalysed by 3-dehydroquinate dehydratase I: BW732_00850.
Step 4: 3-Dehydroshikimate <=> Shikimate. Reaction R02413. No gene is listed for this step.
Step 5: Shikimate <=> Shikimate 3-phosphate. ATP + Shikimate <=> ADP + Shikimate 3-phosphate (R02412, EC 2.7.1.71). Catalysed by shikimate kinase: BW732_00205.
Step 6: Shikimate 3-phosphate <=> 5-O-(1-Carboxyvinyl)-3-phosphoshikimate. Phosphoenolpyruvate + Shikimate 3-phosphate <=> Orthophosphate + 5-O-(1-Carboxyvinyl)-3-phosphoshikimate (R03460, EC 2.5.1.19). Catalysed by 3-phosphoshikimate 1-carboxyvinyltransferase: BW732_00200.
Step 7: 5-O-(1-Carboxyvinyl)-3-phosphoshikimate <=> Chorismate. 5-O-(1-Carboxyvinyl)-3-phosphoshikimate <=> Chorismate + Orthophosphate (R01714, EC 4.2.3.5). Catalysed by chorismate synthase: BW732_00190.

C5 isoprenoid biosynthesis, mevalonate pathway (module M00095, partly present)
Step 1: Acetyl-CoA <=> Acetoacetyl-CoA. 2 Acetyl-CoA <=> CoA + Acetoacetyl-CoA (R00238, EC 2.3.1.9). Catalysed by acetyl-CoA C-acetyltransferase: BW732_04705, BW732_07145, BW732_10930.
Step 2: Acetoacetyl-CoA + Acetyl-CoA <=> (S)-3-Hydroxy-3-methylglutaryl-CoA. (S)-3-Hydroxy-3-methylglutaryl-CoA + CoA <=> Acetyl-CoA + H2O + Acetoacetyl-CoA (R01978, EC 2.3.3.10). Catalysed by hydroxymethylglutaryl-CoA synthase: BW732_03765.
Step 3: (S)-3-Hydroxy-3-methylglutaryl-CoA <=> (R)-Mevalonate. Reaction R02082. No gene is listed for this step.
Step 4: (R)-Mevalonate <=> (R)-5-Phosphomevalonate. ATP + (R)-Mevalonate <=> ADP + (R)-5-Phosphomevalonate (R02245, EC 2.7.1.36). Catalysed by mevalonate kinase: BW732_03855.
Step 5: (R)-5-Phosphomevalonate <=> (R)-5-Diphosphomevalonate. ATP + (R)-5-Phosphomevalonate <=> ADP + (R)-5-Diphosphomevalonate (R03245, EC 2.7.4.2). Catalysed by phosphomevalonate kinase: BW732_03865.
Step 6: (R)-5-Diphosphomevalonate <=> Isopentenyl diphosphate. ATP + (R)-5-Diphosphomevalonate <=> ADP + Orthophosphate + Isopentenyl diphosphate + CO2 (R01121, EC 4.1.1.33). Catalysed by diphosphomevalonate decarboxylase: BW732_03860.
Step 7: Isopentenyl diphosphate <=> Dimethylallyl diphosphate (R01123, EC 5.3.3.2). Catalysed by isopentenyl-diphosphate Delta-isomerase: BW732_03870.

Ornithine-ammonia cycle (module M00978, partly present)
Step 1: Ammonia <=> L-Glutamine. ATP + L-Glutamate + Ammonia <=> ADP + Orthophosphate + L-Glutamine (R00253, EC 6.3.1.2). Catalysed by glutamine synthetase: BW732_02315.
Step 2: L-Glutamine <=> Carbamoyl phosphate. 2 ATP + L-Glutamine + HCO3- + H2O <=> 2 ADP + Orthophosphate + L-Glutamate + Carbamoyl phosphate (R00575, EC 6.3.5.5). Catalysed by carbamoyl-phosphate synthase large subunit: BW732_00445; carbamoyl-phosphate synthase small subunit: BW732_00440.
Step 3: Carbamoyl phosphate <=> L-Citrulline. Carbamoyl phosphate + L-Ornithine <=> Orthophosphate + L-Citrulline (R01398, EC 2.1.3.3). Catalysed by ornithine carbamoyltransferase: BW732_06950.
Step 4: L-Citrulline <=> N-(L-Arginino)succinate. Reaction R01954. No gene is listed for this step.
Step 5: N-(L-Arginino)succinate <=> L-Arginine. Reaction R01086. No gene is listed for this step.
Step 6: L-Arginine <=> CO2 + Ammonia. Reaction R13308. No gene is listed for this step.

Phenylalanine biosynthesis, chorismate => phenylpyruvate => phenylalanine (module M00024, partly present)
Step 1: Chorismate <=> Prephenate (R01715, EC 5.4.99.5). Catalysed by chorismate mutase: BW732_06805.
Step 2: Prephenate <=> Phenylpyruvate. Prephenate <=> Phenylpyruvate + H2O + CO2 (R01373, EC 4.2.1.51). Catalysed by prephenate dehydratase: BW732_00210.
Step 3: Phenylpyruvate <=> L-Phenylalanine. Reaction R00694. No gene is listed for this step.

Further reactions
  15-cis-Phytoene <=> all-trans-Phytofluene. 15-cis-Phytoene + Acceptor <=> all-trans-Phytofluene + Reduced acceptor (R09692, EC 1.3.99.28, 1.3.99.29, 1.3.99.31). Catalysed by phytoene desaturase: BW732_09650.
  all-trans-Phytofluene <=> all-trans-zeta-Carotene. all-trans-Phytofluene + Acceptor <=> all-trans-zeta-Carotene + Reduced acceptor (R04787, EC 1.3.99.28, 1.3.99.29, 1.3.99.31). Catalysed by phytoene desaturase: BW732_09650.
  all-trans-zeta-Carotene <=> all-trans-Neurosporene. all-trans-zeta-Carotene + Reduced acceptor + Oxygen <=> all-trans-Neurosporene + 2 H2O + Acceptor (R04798, EC 1.3.99.26, 1.3.99.28, 1.3.99.31). Catalysed by phytoene desaturase: BW732_09650.
  all-trans-Neurosporene <=> Lycopene. all-trans-Neurosporene + Reduced acceptor + Oxygen <=> Lycopene + Acceptor + 2 H2O (R04800, EC 1.3.99.26, 1.3.99.31). Catalysed by phytoene desaturase: BW732_09650.
  (S)-3-Hydroxy-3-methylglutaryl-CoA <=> (R)-Mevalonate. (R)-Mevalonate + CoA + 2 NAD+ <=> (S)-3-Hydroxy-3-methylglutaryl-CoA + 2 NADH + 2 H+ (R02081, EC 1.1.1.88). Catalysed by hydroxymethylglutaryl-CoA reductase: BW732_03770.
  Pyruvate <=> (S)-2-Acetolactate. (S)-2-Acetolactate + CO2 <=> 2 Pyruvate (R00226, EC 2.2.1.6). Catalysed by acetolactate synthase I/II/III large subunit: BW732_09265.
  3-Methyl-2-oxobutanoic acid <=> L-Valine. L-Valine + 2-Oxoglutarate <=> 3-Methyl-2-oxobutanoic acid + L-Glutamate (R01214, EC 2.6.1.42). Catalysed by branched-chain amino acid aminotransferase: BW732_03840.
  2-Oxobutanoate <=> (S)-2-Aceto-2-hydroxybutanoate. Pyruvate + 2-Oxobutanoate <=> (S)-2-Aceto-2-hydroxybutanoate + CO2 (R08648, EC 2.2.1.6). Catalysed by acetolactate synthase I/II/III large subunit: BW732_09265.
  (S)-3-Methyl-2-oxopentanoic acid <=> L-Isoleucine. L-Isoleucine + 2-Oxoglutarate <=> (S)-3-Methyl-2-oxopentanoic acid + L-Glutamate (R02199, EC 2.6.1.42). Catalysed by branched-chain amino acid aminotransferase: BW732_03840.
  L-Histidinol phosphate <=> L-Histidinol. L-Histidinol phosphate + H2O <=> L-Histidinol + Orthophosphate (R03013, EC 3.1.3.15). Catalysed by histidinol-phosphatase (PHP family): BW732_01065.
  Coproporphyrinogen III <=> Protoporphyrinogen IX. Coproporphyrinogen III + 2 S-Adenosyl-L-methionine <=> Protoporphyrinogen IX + 2 CO2 + 2 L-Methionine + 2 5'-Deoxyadenosine (R06895, EC 1.3.98.3). Catalysed by oxygen-independent coproporphyrinogen III oxidase: BW732_01525.
  Glycine <=> L-Serine. 5,10-Methylenetetrahydrofolate + Glycine + H2O <=> Tetrahydrofolate + L-Serine (R00945, EC 2.1.2.1). Catalysed by glycine hydroxymethyltransferase: glyA (BW732_09595).
  Glycine <=> Ammonia. Glycine + Tetrahydrofolate + NAD+ <=> 5,10-Methylenetetrahydrofolate + Ammonia + CO2 + NADH + H+ (R01221, EC 1.4.1.27). Catalysed by dihydrolipoyl dehydrogenase: BW732_01650, BW732_03270, BW732_10980; glycine cleavage system H protein: BW732_09845.
  Riboflavin <=> FMN. ATP + Riboflavin <=> ADP + FMN (R00549, EC 2.7.1.26). Catalysed by riboflavin kinase / FMN adenylyltransferase: BW732_01535.
  FMN <=> FAD. ATP + FMN <=> Diphosphate + FAD (R00161, EC 2.7.7.2). Catalysed by riboflavin kinase / FMN adenylyltransferase: BW732_01535.
  D-Fructose 6-phosphate <=> D-Mannose 6-phosphate. D-Mannose 6-phosphate <=> D-Fructose 6-phosphate (R00772, EC 5.3.1.8). Catalysed by mannose-6-phosphate isomerase: BW732_02075.
  4-(Cytidine 5'-diphospho)-2-C-methyl-D-erythritol <=> 2-Phospho-4-(cytidine 5'-diphospho)-2-C-methyl-D-erythritol. 4-(Cytidine 5'-diphospho)-2-C-methyl-D-erythritol + ATP <=> 2-Phospho-4-(cytidine 5'-diphospho)-2-C-methyl-D-erythritol + ADP (R05634, EC 2.7.1.148). Catalysed by 4-diphosphocytidyl-2-C-methyl-D-erythritol kinase: BW732_04210.
  Anthraniloyl-CoA <=> 2-Methylquinolin-4-ol. Anthraniloyl-CoA + 2 Malonyl-CoA <=> 2-Methylquinolin-4-ol + 3 CO2 + 3 CoA (R12049, EC 2.3.1.-). Catalysed by acyl carrier protein: BW732_07470, BW732_11325.
  L-Methionine <=> S-Adenosyl-L-methionine. Orthophosphate + Diphosphate + S-Adenosyl-L-methionine <=> ATP + L-Methionine + H2O (R00177, EC 2.5.1.6). Catalysed by S-adenosylmethionine synthetase: BW732_06725.
  Chorismate <=> Anthranilate. Chorismate + Ammonia <=> Anthranilate + Pyruvate + H2O (R00985, EC 4.1.3.27). Catalysed by anthranilate synthase component II: BW732_02255.
  Chorismate <=> Anthranilate. Chorismate + L-Glutamine <=> Anthranilate + Pyruvate + L-Glutamate (R00986, EC 4.1.3.27). Catalysed by anthranilate synthase component II: BW732_02255.
  2-Dehydropantoate <=> (R)-Pantoate. (R)-Pantoate + NADP+ <=> 2-Dehydropantoate + NADPH + H+ (R02472, EC 1.1.1.169). Catalysed by 2-dehydropantoate 2-reductase: BW732_11010.
  L-Aspartate <=> beta-Alanine. L-Aspartate <=> beta-Alanine + CO2 (R00489, EC 4.1.1.15). Catalysed by glutamate decarboxylase: BW732_03935.
  L-Arogenate <=> L-Phenylalanine. L-Arogenate <=> L-Phenylalanine + H2O + CO2 (R00691, EC 4.2.1.51). Catalysed by prephenate dehydratase: BW732_00210.
  L-Glutamate + L-Cysteine => gamma-L-Glutamyl-L-cysteine. ATP + L-Glutamate + L-Cysteine <=> ADP + Orthophosphate + gamma-L-Glutamyl-L-cysteine (R00894, EC 6.3.2.2). Catalysed by glutamate---cysteine ligase: BW732_00885, BW732_07550.
  trans,trans-Farnesyl diphosphate <=> di-trans,poly-cis-Undecaprenyl diphosphate. trans,trans-Farnesyl diphosphate + 8 Isopentenyl diphosphate <=> di-trans,poly-cis-Undecaprenyl diphosphate + 8 Diphosphate (R06447, EC 2.5.1.31). Catalysed by undecaprenyl diphosphate synthase: BW732_02530.
  Acyl-carrier protein + Malonyl-CoA <=> Malonyl-[acyl-carrier protein]. Malonyl-CoA + Acyl-carrier protein <=> CoA + Malonyl-[acyl-carrier protein] (R01626, EC 2.3.1.39). Catalysed by [acyl-carrier-protein] S-malonyltransferase: BW732_11335.
  Acetyl-CoA <=> Malonyl-CoA. ATP + Acetyl-CoA + HCO3- <=> ADP + Orthophosphate + Malonyl-CoA (R00742, EC 6.4.1.2). Catalysed by acetyl-CoA carboxylase, biotin carboxylase subunit: BW732_00005; acetyl-CoA carboxylase carboxyl transferase subunit alpha: BW732_00015; acetyl-CoA carboxylase carboxyl transferase subunit beta: BW732_00010; acetyl-CoA carboxylase biotin carboxyl carrier protein: BW732_11350.
  Acetaldehyde <=> Acetate. Acetaldehyde + NAD+ + H2O <=> Acetate + NADH + H+ (R00710, EC 1.2.1.3). Catalysed by aldehyde dehydrogenase (NAD+): BW732_09025, BW732_11065.
  cis-beta-D-Glucosyl-2-hydroxycinnamate <=> cis-2-Hydroxycinnamate. cis-beta-D-Glucosyl-2-hydroxycinnamate + H2O <=> cis-2-Hydroxycinnamate + D-Glucose (R04998, EC 3.2.1.21). Catalysed by beta-glucosidase: BW732_08705.
  Malonyl-CoA <=> Dodecanoyl-[acyl-carrier protein]. Malonyl-CoA + Acetyl-CoA <=> Dodecanoyl-[acyl-carrier protein] (R11671). Catalysed by 3-oxoacyl-[acyl-carrier protein] reductase: BW732_11340; [acyl-carrier-protein] S-malonyltransferase: BW732_11335.
  Oxaloacetate <=> Phosphoenolpyruvate. ATP + Oxaloacetate <=> ADP + Phosphoenolpyruvate + CO2 (R00341, EC 4.1.1.49). Catalysed by phosphoenolpyruvate carboxykinase (ATP): BW732_04595.
  Phosphoenolpyruvate + Glycerone <=> Pyruvate + Glycerone phosphate (R01012, EC 2.7.1.121). Catalysed by phosphoenolpyruvate---glycerone phosphotransferase subunit DhaK: BW732_02115, BW732_07790.
  Pyruvate <=> Phosphoenolpyruvate. ATP + Pyruvate <=> ADP + Phosphoenolpyruvate (R00200, EC 2.7.1.40). Catalysed by pyruvate kinase: BW732_00140.
  Pyruvate <=> Acetyl-CoA. Pyruvate + CoA + NAD+ <=> Acetyl-CoA + CO2 + NADH + H+ (R00209, EC 1.2.1.104). Catalysed by pyruvate dehydrogenase E1 component subunit alpha: BW732_01665, BW732_02750; pyruvate dehydrogenase E1 component subunit beta: BW732_01660, BW732_02745; dihydrolipoyl dehydrogenase: BW732_01650, BW732_03270, BW732_10980; pyruvate dehydrogenase E2 component (dihydrolipoyllysine-residue acetyltransferase): BW732_01655, BW732_02740, BW732_03255.
  Pyruvate <=> Acetyl-CoA. 2 Reduced ferredoxin + Acetyl-CoA + CO2 + 2 H+ <=> 2 Oxidized ferredoxin + Pyruvate + CoA (R01196, EC 1.2.7.1). Catalysed by pyruvate-ferredoxin/flavodoxin oxidoreductase: BW732_09860.
  Dimethylallyl diphosphate <=> tRNA containing 6-isopentenyladenosine. Dimethylallyl diphosphate + tRNA adenine <=> Diphosphate + tRNA containing 6-isopentenyladenosine (R01122, EC 2.5.1.75). Catalysed by tRNA dimethylallyltransferase: BW732_02330.
  Menaquinone <=> Menaquinol. Menaquinone + H+ + NADH <=> Menaquinol + NAD+ (R02964, EC 1.6.5.2). Catalysed by NAD(P)H dehydrogenase (quinone): BW732_10850.
  Phylloquinol <=> Phylloquinone. Phylloquinone + NADH + H+ <=> Phylloquinol + NAD+ (R03816, EC 1.6.5.2). Catalysed by NAD(P)H dehydrogenase (quinone): BW732_10850.
  (S)-2-Acetolactate <=> (R)-Acetoin. (S)-2-Acetolactate <=> (R)-Acetoin + CO2 (R02948, EC 4.1.1.5). Catalysed by acetolactate decarboxylase: BW732_09270.
  Diacetyl <=> (S)-Acetoin. Diacetyl + NADH + H+ <=> (S)-Acetoin + NAD+ (R09078, EC 1.1.1.304). Catalysed by meso-butanediol dehydrogenase / (S,S)-butanediol dehydrogenase / diacetyl reductase: BW732_01425, BW732_04810.
  L-Valine <=> 3-Methyl-2-oxobutanoic acid. L-Valine + Pyruvate <=> 3-Methyl-2-oxobutanoic acid + L-Alanine (R01215, EC 2.6.1.66). Catalysed by alanine-synthesizing transaminase: BW732_03735.
  2-Oxoglutarate <=> Succinyl-CoA. 2-Oxoglutarate + CoA + NAD+ <=> Succinyl-CoA + CO2 + NADH + H+ (R08549, EC 1.2.1.105). Catalysed by dihydrolipoyl dehydrogenase: BW732_01650, BW732_03270, BW732_10980.
  L-Glutamate <=> L-Glutamyl 5-phosphate. ATP + L-Glutamate <=> ADP + L-Glutamyl 5-phosphate (R00239, EC 2.7.2.11). Catalysed by glutamate 5-kinase: BW732_04485.
  3-Phospho-D-glycerate <=> 3-Phospho-D-glyceroyl phosphate. ATP + 3-Phospho-D-glycerate <=> ADP + 3-Phospho-D-glyceroyl phosphate (R01512, EC 2.7.2.3). Catalysed by phosphoglycerate kinase: BW732_03220.
  L-Serine <=> Pyruvate. L-Serine <=> Pyruvate + Ammonia (R00220, EC 4.3.1.17). Catalysed by L-serine dehydratase: BW732_08075, BW732_08080.
  L-Cystathionine <=> L-Homocysteine. L-Cystathionine + H2O <=> L-Homocysteine + Ammonia + Pyruvate (R01286, EC 4.4.1.13). Catalysed by cysteine-S-conjugate beta-lyase: BW732_03320.
  2-Oxo-5-methylthiopentanoic acid <=> Homomethionine. 2-Oxo-5-methylthiopentanoic acid + L-Amino acid <=> Homomethionine + 2-Oxo acid (R08622, EC 2.6.1.-). Catalysed by branched-chain amino acid aminotransferase: BW732_03840.
  D-Glycerate <=> 2-Phospho-D-glycerate. D-Glycerate + ATP <=> 2-Phospho-D-glycerate + ADP (R08572, EC 2.7.1.165). Catalysed by glycerate 2-kinase: BW732_07220.
